SRR9220417.asm1 (Gibbons-Lab/2021_microbiome_course_data): Transport
Organism: an organism or community that the file does not name
149 reactions and 107 genes.
The model file names no subsystems; reactions are grouped by the subsystem or pathway that their identifiers have in BiGG, VMH, KEGG or MetaCyc, so a group may be only a fragment of its pathway.

reaction | equation | compartment | EC | gene rule | PMID
2HXMPt6: 2  hydroxymethyl phenol transport inout via proton symport | 2 Hydroxymethyl phenol [extracellular space] + H+ [extracellular space] <=> 2 Hydroxymethyl phenol [cytosol] + H+ [cytosol] | several | - | - | -
2OBUT_Et: 2-Oxobutanoate transport (transport mechanism unknown - evidence from biolog data) | 2-Oxobutanoate [extracellular space] <=> 2-Oxobutanoate [cytosol] | several | - | - | -
3MBAt6: 3 methylbutanoic acid transport H symport | 3 methylbutanoic acid [cytosol] + H+ [cytosol] <=> 3 methylbutanoic acid [extracellular space] + H+ [extracellular space] | several | - | - | -
4HBAt: MNXR68734 | 4-Hydroxy-benzyl alcohol [extracellular space] <=> 4-Hydroxy-benzyl alcohol [cytosol] | several | - | - | -
4HPRO_LT_Et: Trans-4-Hydroxy-L-proline transport (transport mechanism unknown - evidence from biolog data) | Trans 4 Hydroxy L proline [extracellular space] <=> Trans 4 Hydroxy L proline [cytosol] | several | - | - | -
5DGLCN_Et: 5-Dehydro-D-gluconate transport (transport mechanism unknown - evidence from biolog data) | 5-Dehydro-D-gluconate [extracellular space] <=> 5-Dehydro-D-gluconate [cytosol] | several | - | - | -
6PGCt6: 6 Phospho D gluconate transport inout via proton symport | 6-Phospho-D-gluconate [extracellular space] + H+ [extracellular space] <=> 6-Phospho-D-gluconate [cytosol] + H+ [cytosol] | several | - | - | -
ABTt_1: L arabinitol transport via passive diffusion | L Arabinitol [extracellular space] <=> L Arabinitol [cytosol] | several | - | - | -
ACGApts: N-Acetyl-D-glucosamine transport via PEP:Pyr PTS | N-Acetyl-D-glucosamine [extracellular space] + Phosphoenolpyruvate [cytosol] => N-Acetyl-D-glucosamine 6-phosphate [cytosol] + Pyruvate [cytosol] | several | - | k141_65_12 or k141_70_12 or (k141_100_10 and k141_65_12) or (k141_100_10 and k141_53_16 and k141_65_12 and k141_66_16) | -
GALpts: Galactose transport via PTS | D-Galactose [extracellular space] + Phosphoenolpyruvate [cytosol] <=> D-Galactose 6-phosphate [cytosol] + Pyruvate [cytosol] | several | - | k141_65_12 and k141_96_36 and k141_96_38 | -
LACpts: Lactose transport via PEP:Pyr PTS | Lactose [extracellular space] + Phosphoenolpyruvate [cytosol] <=> Lactose-6-phosphate [cytosol] + Pyruvate [cytosol] | several | - | k141_96_36 and k141_96_38 | -
ALAGLNtr: Dipeptide transport via ABC system ala-gln | Ala-Gln [extracellular space] + ATP [cytosol] + H2O [cytosol] => ADP [cytosol] + Ala-Gln [cytosol] + H+ [cytosol] + Phosphate [cytosol] | several | - | - | -
ALAGLYtr: Dipeptide transport via ABC system ala-gly | L-alanylglycine [extracellular space] + ATP [cytosol] + H2O [cytosol] => ADP [cytosol] + L-alanylglycine [cytosol] + H+ [cytosol] + Phosphate [cytosol] | several | - | - | -
ALAHIStr: Dipeptide transport via ABC system ala-his | Ala-His [extracellular space] + ATP [cytosol] + H2O [cytosol] => ADP [cytosol] + Ala-His [cytosol] + H+ [cytosol] + Phosphate [cytosol] | several | - | - | -
ALALEUt: Dipeptide transport via ABC system ala-leu | Ala-Leu [extracellular space] + ATP [cytosol] + H2O [cytosol] => ADP [cytosol] + Ala-Leu [cytosol] + H+ [cytosol] + Phosphate [cytosol] | several | - | - | -
ALATHRtr: Dipeptide transport via ABC system ala-thr | Ala-L-Thr-L [extracellular space] + ATP [cytosol] + H2O [cytosol] => ADP [cytosol] + Ala-L-Thr-L [cytosol] + H+ [cytosol] + Phosphate [cytosol] | several | - | - | -
ALAabc: L-alanine transport via ABC system | L-Alanine [extracellular space] + ATP [cytosol] + H2O [cytosol] => ADP [cytosol] + L-Alanine [cytosol] + H+ [cytosol] + Phosphate [cytosol] | several | - | k141_109_27 or k141_109_28 or k141_23_42 or k141_95_50 or (k141_88_14 and k141_88_15 and k141_88_16 and k141_88_17) | -
ARBTpts: Arbutin transport via PEPPyr PTS | Arbutin [extracellular space] + Phosphoenolpyruvate [cytosol] => Arbutin 6-phosphate [cytosol] + Pyruvate [cytosol] | several | - | k141_65_12 or (k141_3_28 and k141_65_12) or (k141_43_8 and k141_65_12) | -
ARBabc: L-arabinose transport via ABC system | L-Arabinose [extracellular space] + ATP [cytosol] + H2O [cytosol] => ADP [cytosol] + L-Arabinose [cytosol] + H+ [cytosol] + Phosphate [cytosol] | several | 3.6.3.17 | k141_107_8 | -
ASPabc: L-aspartate transport via ABC system | L-Aspartate [extracellular space] + ATP [cytosol] + H2O [cytosol] => ADP [cytosol] + L-Aspartate [cytosol] + H+ [cytosol] + Phosphate [cytosol] | several | 3.6.3.21 | k141_109_27 or k141_109_28 or k141_23_42 or k141_95_50 or (k141_109_27 and k141_109_28) or (k141_10_24 and k141_23_42) | -
BTNt: Biotin ABC transporter | ATP [cytosol] + Biotin [extracellular space] + H2O [cytosol] => ADP [cytosol] + Biotin [cytosol] + H+ [cytosol] + Phosphate [cytosol] | several | - | k141_66_71 | -
BZALt: Benzaldehyde transport | Benzaldehyde [cytosol] <=> Benzaldehyde [extracellular space] | several | - | - | -
CA2abc1: Calcium efflux  via ABC system | ATP [cytosol] + Calcium [cytosol] + H2O [cytosol] => ADP [cytosol] + Calcium [extracellular space] + H+ [cytosol] + Phosphate [cytosol] | several | 3.6.3.8 | k141_95_47 | -
CD2abc1: Cadmium transport out via ABC system | ATP [cytosol] + Cadmium [cytosol] + H2O [cytosol] => ADP [cytosol] + Cadmium [extracellular space] + H+ [cytosol] + Phosphate [cytosol] | several | 3.6.3.3, 3.6.3.46 | k141_54_28 | -
CHLabc: Choline transport via ABC system | ATP [cytosol] + Choline [extracellular space] + H2O [cytosol] => ADP [cytosol] + Choline [cytosol] + H+ [cytosol] + Phosphate [cytosol] | several | - | k141_101_9 or k141_21_27 or k141_29_2 or k141_66_24 or k141_88_15 | -
CYSabc: L-cysteine transport via ABC system | ATP [cytosol] + L-Cysteine [extracellular space] + H2O [cytosol] => ADP [cytosol] + L-Cysteine [cytosol] + H+ [cytosol] + Phosphate [cytosol] | several | 3.6.3.21 | k141_109_27 or k141_109_28 or k141_23_42 or k141_95_50 or (k141_109_27 and k141_85_25) | -
Clt: Major Facilitator(MFS) TCDB:2.A.1.14.6 | Chloride [extracellular space] <=> Chloride [cytosol] | several | - | - | -
DDCAt2pp: Dodecanoate transport via proton symport | Dodecanoate (n-C12:0) [periplasm] + H+ [periplasm] => Dodecanoate (n-C12:0) [cytosol] + H+ [cytosol] | several | - | - | -
DEXTRINt2: Dextrin transport in via proton symport | Dextrin [extracellular space] + H+ [extracellular space] => Dextrin [cytosol] + H+ [cytosol] | several | - | - | -
DIPEPabc1: Dipeptide transport via ABC system  ala asp | Ala L asp L [extracellular space] + ATP [cytosol] + H2O [cytosol] => ADP [cytosol] + Ala L asp L [cytosol] + H+ [cytosol] + Phosphate [cytosol] | several | - | k141_108_3 and k141_108_4 and k141_108_5 | -
DIPEPabc10: Dipeptide transport via ABC system  gly glu | ATP [cytosol] + Gly glu L [extracellular space] + H2O [cytosol] => ADP [cytosol] + Gly glu L [cytosol] + H+ [cytosol] + Phosphate [cytosol] | several | - | k141_108_3 and k141_108_4 and k141_108_5 | -
DIPEPabc12: Dipeptide transport via ABC system  met ala | ATP [cytosol] + H2O [cytosol] + Met L ala L C8H16N2O3S [extracellular space] => ADP [cytosol] + H+ [cytosol] + Met L ala L C8H16N2O3S [cytosol] + Phosphate [cytosol] | several | - | k141_108_3 and k141_108_4 and k141_108_5 | -
DIPEPabc13: Dipeptide transport via ABC system  gly asp | ATP [cytosol] + Gly asp L [extracellular space] + H2O [cytosol] => ADP [cytosol] + Gly asp L [cytosol] + H+ [cytosol] + Phosphate [cytosol] | several | - | k141_108_3 and k141_108_4 and k141_108_5 | -
DIPEPabc14: Dipeptide transport via ABC system  gly pro L | ATP [cytosol] + Gly pro L C7H12N2O3 [extracellular space] + H2O [cytosol] => ADP [cytosol] + Gly pro L C7H12N2O3 [cytosol] + H+ [cytosol] + Phosphate [cytosol] | several | - | k141_108_3 and k141_108_4 and k141_108_5 | -
DIPEPabc15: Dipeptide transport via ABC system  cgly | ATP [cytosol] + Cys Gly [extracellular space] + H2O [cytosol] => ADP [cytosol] + Cys Gly [cytosol] + H+ [cytosol] + Phosphate [cytosol] | several | - | k141_108_3 and k141_108_4 and k141_108_5 | -
DIPEPabc3: Dipeptide transport via ABC system  ala glu | Ala L glu L [extracellular space] + ATP [cytosol] + H2O [cytosol] => ADP [cytosol] + Ala L glu L [cytosol] + H+ [cytosol] + Phosphate [cytosol] | several | - | k141_108_3 and k141_108_4 and k141_108_5 | -
DIPEPabc8: Dipeptide transport via ABC system  gly asn | ATP [cytosol] + Gly asn L [extracellular space] + H2O [cytosol] => ADP [cytosol] + Gly asn L [cytosol] + H+ [cytosol] + Phosphate [cytosol] | several | - | k141_108_3 and k141_108_4 and k141_108_5 | -
FE2abc: Iron (II) transport via ABC system | ATP [cytosol] + Fe2+ [extracellular space] + H2O [cytosol] => ADP [cytosol] + Fe2+ [cytosol] + H+ [cytosol] + Phosphate [cytosol] | several | - | k141_38_13 or k141_39_1 or k141_65_6 or k141_66_17 or (k141_38_12 and k141_66_17) or (k141_65_5 and k141_65_6) | -
FE3abc: Iron (III) transport via ABC system | ATP [cytosol] + Iron (Fe3+) [extracellular space] + H2O [cytosol] => ADP [cytosol] + Iron (Fe3+) [cytosol] + H+ [cytosol] + Phosphate [cytosol] | several | 3.6.3.30 | k141_65_5 or k141_65_6 or k141_71_7 or k141_7_37 or (k141_21_27 and k141_65_5) or (k141_65_5 and k141_65_6) | -
FEDCabc: Iron  III  dicitrate transport via ABC system | ATP [cytosol] + 2 Citrate [extracellular space] + Iron (Fe3+) [extracellular space] + H2O [cytosol] => ADP [cytosol] + 2 Citrate [cytosol] + Iron (Fe3+) [cytosol] + H+ [cytosol] + Phosphate [cytosol] | several | - | k141_65_5 or k141_65_6 or (k141_65_5 and k141_65_6) or (k141_65_5 and k141_90_58) | -
FORt2: Formate transport in via proton symport | Formate [extracellular space] + H+ [extracellular space] => Formate [cytosol] + H+ [cytosol] | several | - | k141_35_9 | -
FRUpts: D-fructose transport via PEP:Pyr PTS | D-Fructose [extracellular space] + Phosphoenolpyruvate [cytosol] => D-Fructose 1-phosphate [cytosol] + Pyruvate [cytosol] | several | - | k141_23_37 or k141_65_14 or k141_99_12 or (k141_65_12 and k141_65_14) or (k141_65_12 and k141_99_12) or (k141_65_12 and k141_99_13) or (k141_65_12 and k141_99_14) or (k141_96_15 and k141_99_14) or (k141_62_3 and k141_62_4 and k141_78_1) or (k141_91_5 and k141_91_6 and k141_96_15) or (k141_91_6 and k141_99_12 and k141_99_14) or (k141_65_12 and k141_99_12 and k141_99_13 and k141_99_14) | -
GALCT_D_Et: D-Galactarate transport (transport mechanism unknown - evidence from biolog data) | D-Galactarate [extracellular space] <=> D-Galactarate [cytosol] | several | - | - | -
GALTpts: Galactitol transport via PEP:Pyr PTS | Galactitol [extracellular space] + Phosphoenolpyruvate [cytosol] => Galactitol 1-phosphate [cytosol] + Pyruvate [cytosol] | several | - | k141_65_12 or k141_67_20 or (k141_65_12 and k141_67_20) | -
GALUR_Et: D-Galacturonate transport (transport mechanism unknown - evidence from biolog data) | D-Galacturonate [extracellular space] <=> D-Galacturonate [cytosol] | several | - | - | -
GAMpts: D-glucosamine transport via PEP:Pyr PTS | D-Glucosamine [extracellular space] + Phosphoenolpyruvate [cytosol] => D-Glucosamine 6-phosphate [cytosol] + Pyruvate [cytosol] | several | - | k141_3_28 or k141_65_12 or k141_70_12 or k141_74_18 or (k141_65_12 and k141_66_16) | -
GLCNt2ir: D gluconate transport via proton symport | D Gluconate [extracellular space] + H+ [extracellular space] => D Gluconate [cytosol] + H+ [cytosol] | several | - | k141_38_39 | -
GLCNt2r: D-gluconate transport via proton symport, reversible | D-Gluconate [extracellular space] + H+ [extracellular space] => D-Gluconate [cytosol] + H+ [cytosol] | several | - | k141_38_39 | -
GLCabc: D-glucose transport via ABC system | ATP [cytosol] + D-Glucose [extracellular space] + H2O [cytosol] => ADP [cytosol] + D-Glucose [cytosol] + H+ [cytosol] + Phosphate [cytosol] | several | 3.6.3.17 | k141_107_7 or k141_107_9 or (k141_107_7 and k141_107_8) | -
GLCpts: D-glucose transport via PEP:Pyr PTS | D-Glucose [extracellular space] + Phosphoenolpyruvate [cytosol] => D-Glucose 6-phosphate [cytosol] + Pyruvate [cytosol] | several | - | k141_3_28 or k141_70_12 or (k141_100_10 and k141_43_8) or (k141_100_10 and k141_65_12) or (k141_65_12 and k141_99_12) or (k141_65_12 and k141_99_13) or (k141_65_12 and k141_99_14) | -
GLNabc: L-glutamine transport via ABC system | ATP [cytosol] + L-Glutamine [extracellular space] + H2O [cytosol] => ADP [cytosol] + L-Glutamine [cytosol] + H+ [cytosol] + Phosphate [cytosol] | several | 3.6.3.21 | k141_109_27 or k141_109_28 or k141_10_4 or k141_23_42 or k141_95_50 or (k141_109_28 and k141_23_42) or (k141_20_15 and k141_85_25) or (k141_10_24 and k141_10_27 and k141_20_15) | -
GLUabc: L-glutamate transport via ABC system | ATP [cytosol] + L-Glutamate [extracellular space] + H2O [cytosol] => ADP [cytosol] + L-Glutamate [cytosol] + H+ [cytosol] + Phosphate [cytosol] | several | 3.6.3.21 | k141_109_27 or k141_109_28 or k141_23_42 or k141_95_50 or (k141_109_27 and k141_109_28) or (k141_109_28 and k141_23_42) or (k141_10_24 and k141_23_42) | -
GLYBabc: Glycine betaine transport via ABC system | ATP [cytosol] + Glycine betaine [extracellular space] + H2O [cytosol] => ADP [cytosol] + Glycine betaine [cytosol] + H+ [cytosol] + Phosphate [cytosol] | several | - | k141_101_9 or k141_10_20 or k141_21_27 or k141_29_2 or k141_64_6 | -
GLYC3Pabc: Sn-Glycerol 3-phosphate transport via ABC system | ATP [cytosol] + Glycerol 3-phosphate [extracellular space] + H2O [cytosol] => ADP [cytosol] + Glycerol 3-phosphate [cytosol] + H+ [cytosol] + Phosphate [cytosol] | several | 3.6.3.20 | k141_107_9 or (k141_107_7 and k141_107_9) | -
GLYCYSabc: Gly-Cys ABC transporters | ATP [cytosol] + Gly-Cys [extracellular space] + H2O [cytosol] => ADP [cytosol] + Gly-Cys [cytosol] + Phosphate [cytosol] | several | - | - | -
GLYGLNtr: Dipeptide transport via ABC system gly-gln | ATP [cytosol] + Gly-Gln [extracellular space] + H2O [cytosol] => ADP [cytosol] + Gly-Gln [cytosol] + H+ [cytosol] + Phosphate [cytosol] | several | - | - | -
GLYGLYGLNtr: Tripeptide transport | ATP [cytosol] + Glycine-glycine-glutamine tripeptide [extracellular space] + H2O [cytosol] => ADP [cytosol] + Glycine-glycine-glutamine tripeptide [cytosol] + H+ [cytosol] + Phosphate [cytosol] | several | - | - | -
GLYLEUtr: Gly-Leu ABC transporters | ATP [cytosol] + Gly-Leu [extracellular space] + H2O [cytosol] => ADP [cytosol] + Gly-Leu [cytosol] + Phosphate [cytosol] | several | - | - | -
GLYMETtr: Dipeptide transport via ABC system gly-met | ATP [cytosol] + Gly-Met [extracellular space] + H2O [cytosol] => ADP [cytosol] + Gly-Met [cytosol] + H+ [cytosol] + Phosphate [cytosol] | several | - | - | -
GLYPHEtr: Gly-Phe ABC transporters | ATP [cytosol] + Gly-Phe [extracellular space] + H2O [cytosol] => ADP [cytosol] + Gly-Phe [cytosol] + Phosphate [cytosol] | several | - | - | -
GLYTYRabc: Gly-Try ABC transporters | ATP [cytosol] + Gly-Tyr [extracellular space] + H2O [cytosol] => ADP [cytosol] + Gly-Tyr [cytosol] + Phosphate [cytosol] | several | - | - | -
GLYabcpp: Glycine transport via ABC system | ATP [cytosol] + Glycine [periplasm] + H2O [cytosol] => ADP [cytosol] + Glycine [cytosol] + H+ [cytosol] + Phosphate [cytosol] | several | - | (k141_10_25 and k141_20_15 and k141_20_17) or (k141_88_14 and k141_88_15 and k141_88_17) | -
GTHRDt2_1: Glutathione transport | ATP [cytosol] + Reduced glutathione [extracellular space] + H2O [cytosol] => ADP [cytosol] + Reduced glutathione [cytosol] + H+ [cytosol] + Phosphate [cytosol] | several | - | k141_108_3 or (k141_109_27 and k141_109_28) or (k141_109_27 and k141_85_25) | -
H2St1: H2s transport (diffusion) | Hydrogen sulfide [cytosol] <=> Hydrogen sulfide [extracellular space] | several | - | none (spontaneous) | -
HEMEti: Heme transport via ABC system | ATP [cytosol] + H2O [cytosol] + Protoheme [extracellular space] => ADP [cytosol] + H+ [cytosol] + Protoheme [cytosol] + Phosphate [cytosol] | several | 3.6.3.41 | k141_65_5 or k141_7_37 | -
HEXSabc: Hexanesulfonate transport via ABC system | ATP [cytosol] + H2O [cytosol] + Hexanesulfonate [extracellular space] => ADP [cytosol] + H+ [cytosol] + Hexanesulfonate [cytosol] + Phosphate [cytosol] | several | - | k141_64_6 | -
HISabc: L-histidine transport via ABC system | ATP [cytosol] + H2O [cytosol] + L-Histidine [extracellular space] => ADP [cytosol] + H+ [cytosol] + L-Histidine [cytosol] + Phosphate [cytosol] | several | 3.6.3.21 | k141_109_27 or k141_109_28 or k141_10_25 or k141_23_42 or k141_95_50 | -
HMPPtr: Hydroxymethl pyrimidine phosphate ABC transport | 4-Amino-5-hydroxymethyl-2-methylpyrimidine [extracellular space] + ATP [cytosol] + H2O [cytosol] => 4-Amino-5-hydroxymethyl-2-methylpyrimidine [cytosol] + ADP [cytosol] + H+ [cytosol] + Phosphate [cytosol] | several | - | k141_90_30 | -
HQNt6: Hydroquinone transport inout via proton symport | H+ [extracellular space] + Hydroquinone [extracellular space] <=> H+ [cytosol] + Hydroquinone [cytosol] | several | - | - | -
ID3ACALDt: Indoleacetaldehyde transport  extracellular | Indole 3 acetaldehyde [cytosol] <=> Indole 3 acetaldehyde [extracellular space] | several | - | - | -
ILEabc: L-isoleucine transport via ABC system | ATP [cytosol] + H2O [cytosol] + L-Isoleucine [extracellular space] => ADP [cytosol] + H+ [cytosol] + L-Isoleucine [cytosol] + Phosphate [cytosol] | several | - | k141_109_27 or k141_109_28 or k141_23_42 or k141_95_50 or (k141_88_14 and k141_88_15 and k141_88_16 and k141_88_17) | -
ILEt2r: L isoleucine reversible transport via proton symport | H+ [extracellular space] + L-Isoleucine [extracellular space] => H+ [cytosol] + L-Isoleucine [cytosol] | several | - | k141_71_2 | -
INOST_Et: Myo-Inositol transport (transport mechanism unknown - evidence from biolog data) | Myo-Inositol [extracellular space] <=> Myo-Inositol [cytosol] | several | - | - | -
INSTabc: Inositol transport in via ABC transport | ATP [cytosol] + H2O [cytosol] + Myo-Inositol [extracellular space] => ADP [cytosol] + H+ [cytosol] + Myo-Inositol [cytosol] + Phosphate [cytosol] | several | - | k141_107_7 | -
LCTSabc: Lactose transport via ABC system (import) | ATP [cytosol] + H2O [cytosol] + Lactose [extracellular space] => ADP [cytosol] + H+ [cytosol] + Lactose [cytosol] + Phosphate [cytosol] | several | - | k141_107_9 or (k141_107_8 and k141_107_9) | -
LEUabc: L-leucine transport via ABC system | ATP [cytosol] + H2O [cytosol] + L-Leucine [extracellular space] => ADP [cytosol] + H+ [cytosol] + L-Leucine [cytosol] + Phosphate [cytosol] | several | - | k141_109_27 or k141_109_28 or k141_23_42 or k141_95_50 or (k141_88_14 and k141_88_15 and k141_88_16 and k141_88_17) | -
LEUt4rpp: L-leucine transport in via sodium symport | L-Leucine [periplasm] + Sodium [periplasm] <=> L-Leucine [cytosol] + Sodium [cytosol] | several | - | k141_71_2 | -
LEUt2r: L leucine reversible transport via proton symport | H+ [extracellular space] + L-Leucine [extracellular space] => H+ [cytosol] + L-Leucine [cytosol] | several | - | k141_71_2 | -
LYSGLUGLYtr: Tripeptide transport | ATP [cytosol] + H2O [cytosol] + Lysine-glutamine-glycine tripeptide [extracellular space] => ADP [cytosol] + H+ [cytosol] + Lysine-glutamine-glycine tripeptide [cytosol] + Phosphate [cytosol] | several | - | - | -
MALTHPabc | ATP [cytosol] + H2O [cytosol] + Maltoheptaose [extracellular space] => ADP [cytosol] + H+ [cytosol] + Maltoheptaose [cytosol] + Phosphate [cytosol] | several | - | k141_107_7 | -
MALTHXabc: Maltohexaose transport via ABC system | ATP [cytosol] + H2O [cytosol] + Maltohexaose [extracellular space] => ADP [cytosol] + H+ [cytosol] + Maltohexaose [cytosol] + Phosphate [cytosol] | several | - | k141_107_7 and k141_107_8 and k141_107_9 | -
MALTTRabc: Maltotriose transport via ABC system | ATP [cytosol] + H2O [cytosol] + Maltotriose [extracellular space] => ADP [cytosol] + H+ [cytosol] + Maltotriose [cytosol] + Phosphate [cytosol] | several | 3.6.3 | k141_107_9 or (k141_107_7 and k141_107_8 and k141_107_9) | -
MALTabc: Maltose transport via ABC system | ATP [cytosol] + H2O [cytosol] + Maltose [extracellular space] => ADP [cytosol] + H+ [cytosol] + Maltose [cytosol] + Phosphate [cytosol] | several | 3.6.3.19 | k141_107_7 or k141_107_8 or k141_107_9 or (k141_107_7 and k141_107_8) or (k141_107_8 and k141_107_9) | -
MALTpts: Maltose transport via PEP:Pyr PTS | Maltose [extracellular space] + Phosphoenolpyruvate [cytosol] => Maltose 6'-phosphate [cytosol] + Pyruvate [cytosol] | several | - | (k141_100_10 and k141_43_8) or (k141_100_10 and k141_65_12) | -
MANpts: D-mannose transport via PEP:Pyr PTS | D-Mannose [extracellular space] + Phosphoenolpyruvate [cytosol] => D-Mannose 6-phosphate [cytosol] + Pyruvate [cytosol] | several | - | k141_23_37 or k141_99_12 or (k141_65_12 and k141_65_14) or (k141_65_12 and k141_99_12) or (k141_65_12 and k141_99_13) or (k141_65_12 and k141_99_14) or (k141_96_15 and k141_99_14) or (k141_100_10 and k141_65_12 and k141_65_14) or (k141_62_3 and k141_62_4 and k141_78_1) or (k141_91_5 and k141_91_6 and k141_96_15) or (k141_91_6 and k141_99_12 and k141_99_14) | -
METDabc: D-methionine transport via ABC system | ATP [cytosol] + H2O [cytosol] + D-Methionine [extracellular space] => ADP [cytosol] + H+ [cytosol] + D-Methionine [cytosol] + Phosphate [cytosol] | several | - | k141_101_9 or (k141_10_4 and k141_54_33) or (k141_21_27 and k141_54_33) or (k141_109_26 and k141_10_26 and k141_23_42 and k141_85_25) | -
METSOX1abc: L-Methionine S-oxide transport via ABC system | ATP [cytosol] + H2O [cytosol] + L-Methionine Sulfoxide [extracellular space] => ADP [cytosol] + H+ [cytosol] + L-Methionine Sulfoxide [cytosol] + Phosphate [cytosol] | several | - | k141_54_33 | -
METSOX2abc: L-Methionine R-oxide transport via ABC system | ATP [cytosol] + H2O [cytosol] + L-methionine-R-sulfoxide [extracellular space] => ADP [cytosol] + H+ [cytosol] + L-methionine-R-sulfoxide [cytosol] + Phosphate [cytosol] | several | - | k141_54_33 | -
METabc: L-methionine transport via ABC system | ATP [cytosol] + H2O [cytosol] + L-Methionine [extracellular space] => ADP [cytosol] + H+ [cytosol] + L-Methionine [cytosol] + Phosphate [cytosol] | several | - | k141_101_9 or k141_109_27 or k141_109_28 or k141_23_42 or k141_95_50 or (k141_101_9 and k141_54_33) or (k141_10_4 and k141_54_33) or (k141_109_26 and k141_10_26 and k141_23_42 and k141_85_25) | -
MNL1P_Et: D-Mannitol 1-phosphate transport (transport mechanism unknown - evidence from biolog data) | D-Mannitol 1-phosphate [extracellular space] <=> D-Mannitol 1-phosphate [cytosol] | several | - | - | -
MNLpts: Mannitol transport via PEP:Pyr PTS | D-Mannitol [extracellular space] + Phosphoenolpyruvate [cytosol] => D-Mannitol 1-phosphate [cytosol] + Pyruvate [cytosol] | several | - | k141_65_12 | -
MSO3abc: Methanesulfonate transport via ABC system | ATP [cytosol] + H2O [cytosol] + Methanesulfonate [extracellular space] => ADP [cytosol] + H+ [cytosol] + Methanesulfonate [cytosol] + Phosphate [cytosol] | several | - | k141_64_6 | -
NAt3_2: Sodium proton antiporter (H:NA is 2) | 2 H+ [extracellular space] + Sodium [cytosol] => 2 H+ [cytosol] + Sodium [extracellular space] | several | - | k141_17_3 or k141_35_17 | -
OCDCAt2pp: Octadecanoate transport via proton symport | H+ [periplasm] + Octadecanoate (n-C18:0) [periplasm] => H+ [cytosol] + Octadecanoate (n-C18:0) [cytosol] | several | - | - | -
OXAt_1 | Oxalate [extracellular space] <=> Oxalate [cytosol] | several | - | - | -
PIabc: Phosphate transport via ABC system | ATP [cytosol] + H2O [cytosol] + Phosphate [extracellular space] => ADP [cytosol] + H+ [cytosol] + 2 Phosphate [cytosol] | several | 3.6.3.27 | k141_71_47 or k141_71_48 or k141_71_49 or k141_71_50 or k141_95_16 or (k141_71_48 and k141_95_16) or (k141_54_34 and k141_71_49 and k141_95_16) or (k141_71_48 and k141_71_49 and k141_95_16) or (k141_54_34 and k141_71_48 and k141_71_49 and k141_95_16) or (k141_54_34 and k141_71_48 and k141_71_50 and k141_95_16) or (k141_71_48 and k141_71_49 and k141_71_50 and k141_95_16) or (k141_54_32 and k141_54_33 and k141_54_34 and k141_54_35 and k141_71_47) or (k141_54_33 and k141_54_34 and k141_54_35 and k141_71_47 and k141_95_16) | -
PPAP_Et: Propanoyl phosphate transport (transport mechanism unknown - evidence from biolog data) | Propanoyl phosphate [extracellular space] <=> Propanoyl phosphate [cytosol] | several | - | - | -
PPIabc: Diphosphate transport in via ABC system | ATP [cytosol] + H2O [cytosol] + Diphosphate [extracellular space] => ADP [cytosol] + H+ [cytosol] + Phosphate [cytosol] + Diphosphate [cytosol] | several | - | k141_54_32 and k141_54_33 and k141_54_34 and k141_54_35 and k141_71_47 | -
PPItex: Diphosphate transporter, | H+ [extracellular space] + Diphosphate [extracellular space] => H+ [cytosol] + Diphosphate [cytosol] | several | - | k141_71_39 | -
PROHISGLUtr: Tripeptide Opp3 transport | ATP [cytosol] + H2O [cytosol] + Proline-histidine-glutamine tripeptide [extracellular space] => ADP [cytosol] + H+ [cytosol] + Phosphate [cytosol] + Proline-histidine-glutamine tripeptide [cytosol] | several | - | k141_108_2 and k141_108_21 and k141_108_3 | -
PROabc: L-proline transport via ABC system | ATP [cytosol] + H2O [cytosol] + L-Proline [extracellular space] => ADP [cytosol] + H+ [cytosol] + Phosphate [cytosol] + L-Proline [cytosol] | several | - | k141_109_27 or k141_109_28 or k141_109_58 or k141_23_42 or k141_64_6 or k141_95_50 | -
PTRCabc: Putrescine transport via ABC system | ATP [cytosol] + H2O [cytosol] + Putrescine [extracellular space] => ADP [cytosol] + H+ [cytosol] + Phosphate [cytosol] + Putrescine [cytosol] | several | 3.6.3.31 | k141_107_7 or k141_110_24 or k141_29_2 or k141_54_31 or k141_64_6 or k141_71_7 or k141_95_50 | -
RAFFINt2: Raffinose transport in via proton symport | H+ [extracellular space] + Raffinose [extracellular space] => H+ [cytosol] + Raffinose [cytosol] | several | - | - | -
RIBFLVt2: Riboflavin transport in via proton symport | H+ [extracellular space] + Riboflavin C17H20N4O6 [extracellular space] => H+ [cytosol] + Riboflavin C17H20N4O6 [cytosol] | several | - | k141_66_71 or k141_66_72 | -
RMN_Et: L-Rhamnose transport (transport mechanism unknown - evidence from biolog data) | L-Rhamnose [extracellular space] <=> L-Rhamnose [cytosol] | several | - | - | -
RMNabc: L-rhamnose transport (ATP-dependent) | ATP [cytosol] + H2O [cytosol] + L-Rhamnose [extracellular space] => ADP [cytosol] + H+ [cytosol] + Phosphate [cytosol] + L-Rhamnose [cytosol] | several | - | k141_108_2 and k141_108_3 | -
SALCpts: Salicin transport via PEP:Pyr PTS | Phosphoenolpyruvate [cytosol] + Salicin [extracellular space] => Pyruvate [cytosol] + Salicin 6-phosphate [cytosol] | several | - | k141_65_12 or (k141_3_28 and k141_65_12) or (k141_43_8 and k141_65_12) | -
SERGLUGLNtr: Tripeptide transport | ATP [cytosol] + H2O [cytosol] + Serine-glutamine-glycine tripeptide [extracellular space] => ADP [cytosol] + H+ [cytosol] + Phosphate [cytosol] + Serine-glutamine-glycine tripeptide [cytosol] | several | - | k141_108_2 and k141_108_21 and k141_108_3 | -
SERabcpp: L-serine transport via ABC system (periplasm) | ATP [cytosol] + H2O [cytosol] + L-Serine [periplasm] => ADP [cytosol] + H+ [cytosol] + Phosphate [cytosol] + L-Serine [cytosol] | several | - | k141_88_14 and k141_88_15 and k141_88_17 | -
SMIA2abc: Siderophore Mediated Iron Acquisition: Staphyloferrin B transport via ABC | ATP [cytosol] + H2O [cytosol] + Iron bound extracellular staphyloferrin A [extracellular space] => ADP [cytosol] + Fe2+ [cytosol] + H+ [cytosol] + Phosphate [cytosol] + Staphyloferrin A [cytosol] | several | - | k141_65_5 and k141_65_6 | -
SMIA1Eabc: Siderophore Mediated Iron Acquisition: Staphyloferrin A export | ATP [cytosol] + H2O [cytosol] + Staphyloferrin A [cytosol] => ADP [cytosol] + H+ [cytosol] + Phosphate [cytosol] + Staphyloferrin A [extracellular space] | several | - | k141_65_6 | -
SPMDabc: Spermidine transport via ABC system | ATP [cytosol] + H2O [cytosol] + Spermidine [extracellular space] => ADP [cytosol] + H+ [cytosol] + Phosphate [cytosol] + Spermidine [cytosol] | several | 3.6.3.31 | k141_107_7 or k141_110_24 or k141_54_31 or k141_64_6 | -
SUCRabcpp_syn: Sucrose ABC transporter (periplasm) | ATP [cytosol] + H2O [cytosol] + Sucrose [periplasm] => ADP [cytosol] + H+ [cytosol] + Phosphate [cytosol] + Sucrose [cytosol] | several | - | k141_107_7 | -
SUCpts: Sucrose transport via PEP:Pyr PTS | Phosphoenolpyruvate [cytosol] + Sucrose [extracellular space] => Pyruvate [cytosol] + Sucrose 6-phosphate [cytosol] | several | - | k141_65_12 or k141_74_18 or (k141_101_16 and k141_65_12) or (k141_65_12 and k141_74_18) or (k141_65_12 and k141_96_67) | -
SULabc: Sulfate transport via ABC system | ATP [cytosol] + H2O [cytosol] + Sulfate [extracellular space] => ADP [cytosol] + H+ [cytosol] + Phosphate [cytosol] + Sulfate [cytosol] | several | 3.6.3.25 | k141_66_24 or k141_71_7 or k141_71_8 or k141_96_55 or (k141_107_9 and k141_71_7) or (k141_66_24 and k141_71_8) | -
St: Sulfur diffusion | Sulfur [extracellular space] <=> Sulfur [cytosol] | several | - | none (spontaneous) | -
THMabc: Thiamine transport via ABC system | ATP [cytosol] + H2O [cytosol] + Thiamin [extracellular space] => ADP [cytosol] + H+ [cytosol] + Phosphate [cytosol] + Thiamin [cytosol] | several | - | k141_90_30 | -
TREabc: Trehalose  transport via ABC system | ATP [cytosol] + H2O [cytosol] + Trehalose [extracellular space] => ADP [cytosol] + H+ [cytosol] + Phosphate [cytosol] + Trehalose [cytosol] | several | - | k141_107_7 or k141_107_9 | -
TREpts: Trehalose transport via PEP:Pyr PTS | Phosphoenolpyruvate [cytosol] + Trehalose [extracellular space] => Pyruvate [cytosol] + Alpha,alpha'-Trehalose 6-phosphate [cytosol] | several | 2.7.1.69 | k141_66_16 or (k141_65_12 and k141_70_12) or (k141_65_12 and k141_96_67) | -
TSULabc: Thiosulfate transport via ABC system | ATP [cytosol] + H2O [cytosol] + Thiosulfate [extracellular space] => ADP [cytosol] + H+ [cytosol] + Phosphate [cytosol] + Thiosulfate [cytosol] | several | 3.6.3.25 | k141_66_24 or k141_71_8 or k141_96_55 or (k141_66_24 and k141_71_8) | -
URATEt_1: Urate permease | H+ [extracellular space] + Urate [extracellular space] => H+ [cytosol] + Urate [cytosol] | several | - | k141_49_4 | -
URAt2: Uracil transport in via proton symport | H+ [extracellular space] + Uracil [extracellular space] => H+ [cytosol] + Uracil [cytosol] | several | - | k141_45_10 | -
VALabc: L-valine transport via ABC system | ATP [cytosol] + H2O [cytosol] + L-Valine [extracellular space] => ADP [cytosol] + H+ [cytosol] + Phosphate [cytosol] + L-Valine [cytosol] | several | - | k141_109_27 or k141_109_28 or k141_23_42 or k141_95_50 or (k141_88_14 and k141_88_15 and k141_88_16 and k141_88_17) | -
VALt2r: L valine reversible transport via proton symport | H+ [extracellular space] + L-Valine [extracellular space] => H+ [cytosol] + L-Valine [cytosol] | several | - | k141_71_2 | -
XANt2: Xanthine transport in via proton symport | H+ [extracellular space] + Xanthine [extracellular space] => H+ [cytosol] + Xanthine [cytosol] | several | - | k141_45_10 or k141_49_4 | -
XYLabc: D-xylose transport via ABC system | ATP [cytosol] + H2O [cytosol] + D-Xylose [extracellular space] => ADP [cytosol] + H+ [cytosol] + Phosphate [cytosol] + D-Xylose [cytosol] | several | - | k141_110_40 or (k141_108_2 and k141_108_3) | -
ZNabc: Zinc transport via ABC system | ATP [cytosol] + H2O [cytosol] + Zinc [extracellular space] => ADP [cytosol] + H+ [cytosol] + Phosphate [cytosol] + Zinc [cytosol] | several | 3.6.3.5 | k141_37_24 or k141_54_28 or k141_54_31 or k141_64_6 or k141_90_58 | -
r0963: Facilitated diffusion | Folate [extracellular space] => Folate [cytosol] | several | - | k141_66_71 | -
ACTNabc: Acetoin transport via ABC system | R Acetoin [extracellular space] + ATP [cytosol] + H2O [cytosol] => R Acetoin [cytosol] + ADP [cytosol] + H+ [cytosol] + Phosphate [cytosol] | several | - | k141_44_8 or (k141_110_24 and k141_7_37) | -
ACTNabc1: Acetoin efflux  via ABC system | R Acetoin [cytosol] + ATP [cytosol] + H2O [cytosol] => R Acetoin [extracellular space] + ADP [cytosol] + H+ [cytosol] + Phosphate [cytosol] | several | - | k141_110_24 and k141_7_37 | -
COBALTt5: Cobalt (Co+2) transport via diffusion (extracellular to cytoplasm) | Co2+ [cytosol] <=> Co2+ [extracellular space] | several | - | k141_3_7 | -
COabc: Cobalt transport via ABC system | ATP [cytosol] + Co2+ [extracellular space] + H2O [cytosol] => ADP [cytosol] + Co2+ [cytosol] + H+ [cytosol] + Phosphate [cytosol] | several | - | k141_66_71 or k141_90_30 or (k141_66_70 and k141_66_71) | -
Cuabc: Copper transport via ABC system | ATP [cytosol] + Copper [extracellular space] + H2O [cytosol] => ADP [cytosol] + Copper [cytosol] + H+ [cytosol] + Phosphate [cytosol] | several | 3.6.3.4 | k141_101_33 | -
Cut1: Copper export via ATPase | ATP [cytosol] + Copper [cytosol] + H2O [cytosol] => ADP [cytosol] + Copper [extracellular space] + H+ [cytosol] + Phosphate [cytosol] | several | 3.6.3.4 | k141_101_33 | -
Kabc: Potassium ABC transporter | ATP [cytosol] + H2O [cytosol] + Potassium [extracellular space] => ADP [cytosol] + H+ [cytosol] + Potassium [cytosol] + Phosphate [cytosol] | several | 3.6.3.10, 3.6.3.12 | k141_38_29 or k141_38_30 or (k141_38_29 and k141_38_30) or (k141_38_29 and k141_38_30 and k141_38_31) | -
NH4t4: Ammonium transport out via K+ antiport | Potassium [cytosol] + Ammonium [extracellular space] => Potassium [extracellular space] + Ammonium [cytosol] | several | - | k141_60_2 | -
MG2abc: Magnesium transport via ABC system | ATP [cytosol] + H2O [cytosol] + Magnesium [extracellular space] => ADP [cytosol] + H+ [cytosol] + Magnesium [cytosol] + Phosphate [cytosol] | several | 3.6.3.2 | k141_43_5 | -
MGt5: Magnesium transport in/out via permease (no H+) | Magnesium [cytosol] <=> Magnesium [extracellular space] | several | - | k141_21_14 or k141_3_7 | -
MNabc: Manganese transport via ABC system | ATP [cytosol] + H2O [cytosol] + Manganese [extracellular space] => ADP [cytosol] + H+ [cytosol] + Manganese [cytosol] + Phosphate [cytosol] | several | 3.6.3.35 | k141_108_26 or k141_10_20 or k141_90_58 | -
Mn2t | 2 H+ [extracellular space] + Manganese [cytosol] => 2 H+ [cytosol] + Manganese [extracellular space] | several | - | k141_101_24 | -
MNt2: Manganese transport in via proton symport | H+ [extracellular space] + Manganese [extracellular space] => H+ [cytosol] + Manganese [cytosol] | several | - | k141_101_24 or k141_21_13 | -
MOBDabc: Molybdate transport via ABC system | ATP [cytosol] + H2O [cytosol] + Molybdate [extracellular space] => ADP [cytosol] + H+ [cytosol] + Molybdate [cytosol] + Phosphate [cytosol] | several | 3.6.3.29 | k141_66_24 or k141_71_8 or (k141_66_24 and k141_71_8) or (k141_71_7 and k141_71_8) or (k141_71_8 and k141_71_9) | -
MOBDabc_rev: T06232b | ATP [cytosol] + H2O [cytosol] + Molybdate [cytosol] => ADP [cytosol] + H+ [cytosol] + Molybdate [extracellular space] + Phosphate [cytosol] | several | 3.6.3.29 | k141_71_8 | -
NIabc: Nickel transport via ABC system | ATP [cytosol] + H2O [cytosol] + Nickel [extracellular space] => ADP [cytosol] + H+ [cytosol] + Nickel [cytosol] + Phosphate [cytosol] | several | 3.6.3.24 | k141_108_21 or k141_96_55 | -
NIt5: Nickel transport in/out via permease(noH+) | Nickel [cytosol] <=> Nickel [extracellular space] | several | - | - | -
NO2t2r: Nitrite transport in via proton symport, reversible | H+ [extracellular space] + Nitrite [extracellular space] => H+ [cytosol] + Nitrite [cytosol] | several | - | k141_35_9 | -
NO3t7: Nitrate transport in via nitrite antiport | Nitrite [cytosol] + Nitrate [extracellular space] => Nitrite [extracellular space] + Nitrate [cytosol] | several | - | - | -
RIBabc: D-ribose transport via ABC system | ATP [cytosol] + H2O [cytosol] + D-Ribose [extracellular space] => ADP [cytosol] + H+ [cytosol] + Phosphate [cytosol] + D-Ribose [cytosol] | several | 3.6.3.17 | k141_107_7 or k141_107_9 or k141_10_20 or k141_110_40 or k141_37_24 or k141_90_30 or (k141_107_7 and k141_107_8) | -
RIBabc1: D ribose transport out via ABC system | ATP [cytosol] + H2O [cytosol] + D-Ribose [cytosol] => ADP [cytosol] + H+ [cytosol] + Phosphate [cytosol] + D-Ribose [extracellular space] | several | - | k141_37_24 | -